Path2Models BMID000000140320: Alanine, aspartate and glutamate metabolism
Organism: Listeria monocytogenes serotype 1/2a (strain 08-5578)
27 reactions and 39 genes.
The model assigns no subsystems; reactions are grouped by the KEGG pathway of their KEGG reaction, so a group may be only a fragment of its pathway. Arrows are two-way because the pipeline did not curate directions.

- H2O + L-glutamine zwitterion + 5-phosphoribosyl diphosphate <-> diphosphate(3-) + 5-phosphonato-D-ribosylaminium(1-) + L-glutamate in the intracellular. 5-phosphoribosylamine:diphosphate phospho-alpha-D-ribosyltransferase (glutamate-amidating) (EC 2.4.2.14), encoded by LM5578_1968 or MetaCyc_GJ8G_1995_MONOMER. KEGG R01072.
- H2O + 2 ATP + L-glutamine zwitterion + bicarbonate <-> 2 H(+) + carbamoyl phosphate(2-) + 2 ADP + L-glutamate + phosphate in the intracellular. hydrogen-carbonate:L-glutamine amido-ligase (ADP-forming, carbamate-phosphorylating) (EC 6.3.5.5), encoded by LM5578_2037 or LM5578_2038 or MetaCyc_GJ8G_2067_MONOMER or MetaCyc_GJ8G_2068_MONOMER. KEGG R00575.
- H(+) + N-carbamoyl-L-aspartate(2-) + phosphate <-> carbamoyl phosphate(2-) + L-aspartate(1-) in the intracellular. carbamoyl-phosphate:L-aspartate carbamoyltransferase (EC 2.1.3.2), encoded by LM5578_2040 or MetaCyc_GJ8G_2070_MONOMER. KEGG R01397.
- H(+) + IMP(2-) + L-aspartate(1-) + GTP <-> 2 H(+) + GDP(2-) + N(6)-(1,2-dicarboxylatoethyl)-AMP(4-) + phosphate in the intracellular. IMP:L-aspartate ligase (GDP-forming) (EC 6.3.4.4), encoded by LM5578_2960 or MetaCyc_GJ8G_3021_MONOMER. KEGG R01135.
- AMP + fumarate(2-) <-> N(6)-(1,2-dicarboxylatoethyl)-AMP(4-) in the intracellular. N6-(1,2-dicarboxyethyl)AMP AMP-lyase (fumarate-forming) (EC 4.3.2.2), encoded by LM5578_1973 or MetaCyc_GJ8G_2000_MONOMER. KEGG R01083.
- H2O + ATP + L-glutamine zwitterion + L-aspartate(1-) <-> H(+) + diphosphate(3-) + AMP + L-asparagine zwitterion + L-glutamate in the intracellular. L-aspartate:L-glutamine amido-ligase (AMP-forming) (EC 6.3.5.4), encoded by LM5578_1810 or LM5578_2141 or LM5578_1933 or LM5578_1934. KEGG R00578.
- NH4(+) + L-aspartate(1-) <-> L-asparagine zwitterion + H2O in the intracellular. L-Asparagine amidohydrolase (EC 3.5.1.1, 3.5.1.38, 3.5.5.4), encoded by LM5578_2141 or LM5578_1810. KEGG R00485.
- H(+) + diphosphate(3-) + AMP + L-asparagine zwitterion <-> NH4(+) + ATP + L-aspartate(1-) in the intracellular. L-aspartate:ammonia ligase (AMP-forming) (EC 6.3.1.1, 6.3.5.4), encoded by LM5578_1810 or LM5578_2141. KEGG R00483.
- H2O + dioxygen + L-aspartate(1-) <-> NH4(+) + hydrogen peroxide + oxaloacetate in the intracellular. L-Aspartic acid:oxygen oxidoreductase (deaminating) (EC 1.4.3.15, 1.4.3.16, 1.4.3.2), encoded by LM5578_2225. KEGG R00357.
- H2O + L-alanine zwitterion + NAD(+) <-> H(+) + NADH(2-) + NH4(+) + pyruvate in the intracellular. L-Alanine:NAD+ oxidoreductase (deaminating) (EC 1.4.1.1), encoded by LM5578_1725. KEGG R00396.
- 2 H(+) + NADH(2-) + succinate(2-) <-> 4-oxobutanoate + H2O + NAD(+) in the intracellular. Succinate-semialdehyde:NAD+ oxidoreductase (EC 1.2.1.16, 1.2.1.24), encoded by LM5578_0994. KEGG R00713.
- H(+) + NADH(2-) + 2-oxoglutarate + L-glutamine zwitterion <-> NAD(+) + 2 L-glutamate in the intracellular. L-glutamate:NAD+ oxidoreductase (transaminating) (EC 1.4.1.14), encoded by LM5578_1933 or LM5578_1934 or LM5578_0588 or LM5578_2098 or LM5578_1810 or MetaCyc_GJ8G_1960_MONOMER. KEGG R00093.
- oxaloacetate + L-glutamate <-> 2-oxoglutarate + L-aspartate(1-) in the intracellular. L-Aspartate:2-oxoglutarate aminotransferase (EC 2.6.1.1), encoded by LM5578_2098 or MetaCyc_GJ8G_2128_MONOMER or MetaCyc_GJ8G_2491_MONOMER. KEGG R00355.
- H(+) + 2-oxoglutarate + L-glutamine zwitterion + NADPH <-> NADP(+) + 2 L-glutamate in the intracellular. L-Glutamate:NADP+ oxidoreductase (transaminating) (EC 1.4.1.13), encoded by LM5578_1933 or LM5578_1934 or LM5578_0588 or LM5578_2098 or LM5578_1810 or MetaCyc_GJ8G_1960_MONOMER. KEGG R00114.
- H2O + NADP(+) + L-glutamate <-> H(+) + NH4(+) + 2-oxoglutarate + NADPH in the intracellular. L-Glutamate:NADP+ oxidoreductase (deaminating) (EC 1.4.1.13, 1.4.1.2, 1.4.1.3, 1.4.1.4), encoded by LM5578_0588 or LM5578_1933 or LM5578_1934 or LM5578_2098 or MetaCyc_GJ8G_591_MONOMER or MetaCyc_GJ8G_1960_MONOMER. KEGG R00248.
- H2O + NAD(+) + L-glutamate <-> H(+) + NADH(2-) + NH4(+) + 2-oxoglutarate in the intracellular. L-glutamate:NAD+ oxidoreductase (deaminating) (EC 1.4.1.2, 1.4.1.3, 1.4.1.4), encoded by LM5578_0588 or LM5578_1933 or LM5578_1934 or LM5578_2098 or MetaCyc_GJ8G_591_MONOMER. KEGG R00243.
- pyruvate + L-glutamate <-> 2-oxoglutarate + L-alanine zwitterion in the intracellular. L-Alanine:2-oxoglutarate aminotransferase (EC 2.6.1.2), encoded by LM5578_1725. KEGG R00258.
- pyruvate + glycine <-> L-alanine zwitterion + glyoxylate in the intracellular. L-Alanine:glyoxylate aminotransferase (EC 2.6.1.44), encoded by LM5578_1725. KEGG R00369.
- pyruvate + L-aspartate(1-) <-> L-alanine zwitterion + oxaloacetate in the intracellular. L-alanine:oxaloacetate aminotransferase (EC 2.6.1.12), encoded by LM5578_1725. KEGG R00400.
- H(+) + L-glutamine zwitterion + ADP + phosphate <-> NH4(+) + ATP + L-glutamate in the intracellular. L-Glutamate:ammonia ligase (ADP-forming) (EC 6.3.1.2), encoded by LM5578_1437. KEGG R00253.
- H(+) + L-glutamate <-> CO(2) + 4-aminobutanoate in the intracellular. L-glutamate 1-carboxy-lyase (4-aminobutanoate-forming) (EC 4.1.1.15, 4.1.1.19), encoded by LM5578_0480 or LM5578_2562 or LM5578_2629. KEGG R00261.
- 3 H(+) + carbamoyl phosphate(2-) + 2 ADP + phosphate <-> CO(2) + NH4(+) + H2O + 2 ATP in the intracellular. Carbon-dioxide:ammonia ligase (ADP-forming,carbamate-phosphorylating) (EC 6.3.4.16), encoded by LM5578_2977 or MetaCyc_GJ8G_2067_MONOMER or MetaCyc_GJ8G_2068_MONOMER. KEGG R00149.
- H2O + L-glutamine zwitterion <-> NH4(+) + L-glutamate in the intracellular. L-Glutamine amidohydrolase (EC 1.4.1.13, 1.4.7.1, 3.5.1.2, 3.5.1.38, 4.3.3.6, 6.3.5.4, 6.3.5.5), encoded by LM5578_1437 or MetaCyc_GJ8G_1960_MONOMER or MetaCyc_GJ8G_2067_MONOMER or MetaCyc_GJ8G_2068_MONOMER. KEGG R00256.
- L-glutamine zwitterion + beta-D-fructofuranose 6-phosphate(2-) <-> 2-ammonio-2-deoxy-D-glucopyranose 6-phosphate(1-) + L-glutamate in the intracellular. L-glutamine:D-fructose-6-phosphate isomerase (deaminating) (EC 2.6.1.16), encoded by LM5578_0806 or LM5578_0120 or LM5578_1038 or LM5578_2557 or MetaCyc_GJ8G_809_MONOMER. KEGG R00768.
- 2 H(+) + succinate(2-) + NADPH <-> 4-oxobutanoate + H2O + NADP(+) in the intracellular. Succinate-semialdehyde:NADP+ oxidoreductase (EC 1.2.1.16, 1.2.1.79), encoded by LM5578_0994. KEGG R00714.
- H(+) + diphosphate(3-) + AMP + (N(omega)-L-arginino)succinate(1-) <-> L-citrulline zwitterion + ATP + L-aspartate(1-) in the intracellular. L-Citrulline:L-aspartate ligase (AMP-forming) (EC 6.3.4.5), encoded by LM5578_2292 or MetaCyc_GJ8G_2323_MONOMER. KEGG R01954.
- L-argininium(1+) + fumarate(2-) <-> (N(omega)-L-arginino)succinate(1-) in the intracellular. 2-(Nomega-L-arginino)succinate arginine-lyase (fumarate-forming) (EC 4.3.2.1), encoded by LM5578_2293 or MetaCyc_GJ8G_2324_MONOMER. KEGG R01086.

Genes: LM5578_1968, MetaCyc_GJ8G_1995_MONOMER, LM5578_1973, MetaCyc_GJ8G_2000_MONOMER, LM5578_2960, MetaCyc_GJ8G_3021_MONOMER, LM5578_2037, LM5578_2038, MetaCyc_GJ8G_2067_MONOMER, MetaCyc_GJ8G_2068_MONOMER, LM5578_2040, MetaCyc_GJ8G_2070_MONOMER, LM5578_1810, LM5578_2141, LM5578_1933, LM5578_1934, LM5578_2225, LM5578_2098, MetaCyc_GJ8G_2128_MONOMER, MetaCyc_GJ8G_2491_MONOMER, LM5578_2292, MetaCyc_GJ8G_2323_MONOMER, LM5578_2293, MetaCyc_GJ8G_2324_MONOMER, LM5578_1725, LM5578_0994, LM5578_0588, MetaCyc_GJ8G_1960_MONOMER, MetaCyc_GJ8G_591_MONOMER, LM5578_0480, LM5578_2562, LM5578_2629, LM5578_1437, LM5578_0806, LM5578_0120, LM5578_1038, LM5578_2557, MetaCyc_GJ8G_809_MONOMER, LM5578_2977